Metabolic pathways - Ferrimonas lipolytica (part 2 of 8)
KEGG pathway fes01100
Organism: Ferrimonas lipolytica (Prokaryotes > Bacteria > other Gammaproteobacteria > Ferrimonas)
The steps and any description are KEGG's general ones. This genome's genes are matched to them by orthology.

[Valine/isoleucine biosynthesis, pyruvate => valine / 2-oxobutanoate => isoleucine (module M00019, complete in this genome)]
  Alternative to steps 2-3: (S)-2-Acetolactate => (R)-2,3-Dihydroxy-3-methylbutanoate. (R)-2,3-Dihydroxy-3-methylbutanoate + NADP+ <=> (S)-2-Acetolactate + NADPH + H+ (R04439, EC 1.1.1.86). Catalysed by ketol-acid reductoisomerase: ilvC.
Step 4: (R)-2,3-Dihydroxy-3-methylbutanoate <=> 3-Methyl-2-oxobutanoic acid. (R)-2,3-Dihydroxy-3-methylbutanoate <=> 3-Methyl-2-oxobutanoic acid + H2O (R04441, EC 4.2.1.9). Catalysed by dihydroxy-acid dehydratase: ilvD (HER31_14800).
Step 5: 3-Methyl-2-oxobutanoic acid <=> L-Valine. L-Valine + 2-Oxoglutarate <=> 3-Methyl-2-oxobutanoic acid + L-Glutamate (R01214, EC 2.6.1.42). Catalysed by branched-chain amino acid aminotransferase: HER31_14805.
Step 6: New starting compound: 2-Oxobutanoate <=> (S)-2-Aceto-2-hydroxybutanoate. Pyruvate + 2-Oxobutanoate <=> (S)-2-Aceto-2-hydroxybutanoate + CO2 (R08648, EC 2.2.1.6). Catalysed by acetolactate synthase I/II/III large subunit: HER31_14815; acetolactate synthase II small subunit: ilvM.
Step 7: (S)-2-Aceto-2-hydroxybutanoate <=> (R)-3-Hydroxy-3-methyl-2-oxopentanoate (R05069, EC 1.1.1.86). Catalysed by ketol-acid reductoisomerase: ilvC.
Step 8: (R)-3-Hydroxy-3-methyl-2-oxopentanoate => (R)-2,3-Dihydroxy-3-methylpentanoate. (R)-2,3-Dihydroxy-3-methylpentanoate + NADP+ <=> (R)-3-Hydroxy-3-methyl-2-oxopentanoate + NADPH + H+ (R05068, EC 1.1.1.86). Catalysed by ketol-acid reductoisomerase: ilvC.
Step 9: (R)-2,3-Dihydroxy-3-methylpentanoate <=> (S)-3-Methyl-2-oxopentanoic acid. (R)-2,3-Dihydroxy-3-methylpentanoate <=> (S)-3-Methyl-2-oxopentanoic acid + H2O (R05070, EC 4.2.1.9). Catalysed by dihydroxy-acid dehydratase: ilvD.
Step 10: (S)-3-Methyl-2-oxopentanoic acid <=> L-Isoleucine. L-Isoleucine + 2-Oxoglutarate <=> (S)-3-Methyl-2-oxopentanoic acid + L-Glutamate (R02199, EC 2.6.1.42). Catalysed by branched-chain amino acid aminotransferase: HER31_14805.

[Heme biosynthesis, plants and bacteria, glutamate => heme (module M00121, complete in this genome)]
Step 1: L-Glutamate <=> L-Glutamyl-tRNA(Glu). tRNA(Glu) + L-Glutamate + ATP <=> L-Glutamyl-tRNA(Glu) + Diphosphate + AMP (R05578, EC 6.1.1.17). Catalysed by glutamyl-tRNA synthetase: gltX (HER31_02350).
Step 2: L-Glutamyl-tRNA(Glu) <=> (S)-4-Amino-5-oxopentanoate. L-Glutamyl-tRNA(Glu) + NADPH + H+ <=> (S)-4-Amino-5-oxopentanoate + tRNA(Glu) + NADP+ (R04109, EC 1.2.1.70). Catalysed by glutamyl-tRNA reductase: hemA (HER31_09430).
Step 3: (S)-4-Amino-5-oxopentanoate <=> 5-Aminolevulinate. 5-Aminolevulinate <=> (S)-4-Amino-5-oxopentanoate (R02272, EC 5.4.3.8). Catalysed by glutamate-1-semialdehyde 2,1-aminomutase: hemL (HER31_18460).
Step 4: 5-Aminolevulinate <=> Porphobilinogen. 2 5-Aminolevulinate <=> Porphobilinogen + 2 H2O (R00036, EC 4.2.1.24). Catalysed by porphobilinogen synthase: hemB (HER31_14425).
Step 5: Porphobilinogen <=> Hydroxymethylbilane. 4 Porphobilinogen + H2O <=> Hydroxymethylbilane + 4 Ammonia (R00084, EC 2.5.1.61). Catalysed by hydroxymethylbilane synthase: hemC (HER31_15065).
Step 6: Hydroxymethylbilane <=> Uroporphyrinogen III. Hydroxymethylbilane <=> Uroporphyrinogen III + H2O (R03165, EC 4.2.1.75). Catalysed by uroporphyrinogen-III synthase: HER31_15060; uroporphyrinogen III methyltransferase / synthase: cobA (HER31_05060).
Step 7: Uroporphyrinogen III <=> Coproporphyrinogen III. Uroporphyrinogen III <=> Coproporphyrinogen III + 4 CO2 (R03197, EC 4.1.1.37). Catalysed by uroporphyrinogen decarboxylase: hemE (HER31_17650).
Step 8: Coproporphyrinogen III <=> Protoporphyrinogen IX. Coproporphyrinogen III + Oxygen <=> Protoporphyrinogen IX + 2 CO2 + 2 H2O (R03220, EC 1.3.3.3). Catalysed by coproporphyrinogen III oxidase: hemF (HER31_15565). Alternatively: Coproporphyrinogen III + 2 S-Adenosyl-L-methionine <=> Protoporphyrinogen IX + 2 CO2 + 2 L-Methionine + 2 5'-Deoxyadenosine (R06895, EC 1.3.98.3). Catalysed by oxygen-independent coproporphyrinogen III oxidase: hemN (HER31_16065).
Step 9: Protoporphyrinogen IX <=> Protoporphyrin. Protoporphyrinogen IX + 3 Quinone <=> Protoporphyrin + 3 Hydroquinone (R09489, EC 1.3.5.3). Catalysed by menaquinone-dependent protoporphyrinogen oxidase: hemG (HER31_15625), hemG (HER31_15635).
Step 10: Protoporphyrin <=> Heme. Protoporphyrin + Fe2+ <=> Heme + 2 H+ (R00310, EC 4.98.1.1). Catalysed by protoporphyrin/coproporphyrin ferrochelatase: hemH (HER31_09805).

[Histidine biosynthesis, PRPP => histidine (module M00026, complete in this genome)]
Step 1: 5-Phospho-alpha-D-ribose 1-diphosphate <=> 1-(5-Phospho-D-ribosyl)-ATP. 1-(5-Phospho-D-ribosyl)-ATP + Diphosphate <=> ATP + 5-Phospho-alpha-D-ribose 1-diphosphate (R01071, EC 2.4.2.17). Catalysed by ATP phosphoribosyltransferase: hisG (HER31_07610).
Step 2: 1-(5-Phospho-D-ribosyl)-ATP <=> Phosphoribosyl-AMP. 1-(5-Phospho-D-ribosyl)-ATP + H2O <=> Phosphoribosyl-AMP + Diphosphate (R04035, EC 3.6.1.31). Catalysed by phosphoribosyl-AMP cyclohydrolase / phosphoribosyl-ATP pyrophosphohydrolase: HER31_07645.
Step 3: Phosphoribosyl-AMP <=> 5-(5-Phospho-D-ribosylaminoformimino)-1-(5-phosphoribosyl)-imidazole-4-carboxamide. Phosphoribosyl-AMP + H2O <=> 5-(5-Phospho-D-ribosylaminoformimino)-1-(5-phosphoribosyl)-imidazole-4-carboxamide (R04037, EC 3.5.4.19). Catalysed by phosphoribosyl-AMP cyclohydrolase / phosphoribosyl-ATP pyrophosphohydrolase: HER31_07645.
Step 4: 5-(5-Phospho-D-ribosylaminoformimino)-1-(5-phosphoribosyl)-imidazole-4-carboxamide <=> N-(5'-Phospho-D-1'-ribulosylformimino)-5-amino-1-(5''-phospho-D-ribosyl)-4-imidazolecarboxamide (R04640, EC 5.3.1.16). Catalysed by phosphoribosylformimino-5-aminoimidazole carboxamide ribotide isomerase: hisA (HER31_07635).
Step 5: N-(5'-Phospho-D-1'-ribulosylformimino)-5-amino-1-(5''-phospho-D-ribosyl)-4-imidazolecarboxamide <=> D-erythro-1-(Imidazol-4-yl)glycerol 3-phosphate. N-(5'-Phospho-D-1'-ribulosylformimino)-5-amino-1-(5''-phospho-D-ribosyl)-4-imidazolecarboxamide + L-Glutamine <=> D-erythro-1-(Imidazol-4-yl)glycerol 3-phosphate + 1-(5'-Phosphoribosyl)-5-amino-4-imidazolecarboxamide + L-Glutamate (R04558, EC 4.3.2.10). Catalysed by imidazole glycerol-phosphate synthase subunit HisF: hisF (HER31_07640); imidazole glycerol-phosphate synthase subunit HisH: hisH (HER31_07630).
Step 6: D-erythro-1-(Imidazol-4-yl)glycerol 3-phosphate <=> 3-(Imidazol-4-yl)-2-oxopropyl phosphate. D-erythro-1-(Imidazol-4-yl)glycerol 3-phosphate <=> 3-(Imidazol-4-yl)-2-oxopropyl phosphate + H2O (R03457, EC 4.2.1.19). Catalysed by imidazoleglycerol-phosphate dehydratase / histidinol-phosphatase: hisB (HER31_07625).
Step 7: 3-(Imidazol-4-yl)-2-oxopropyl phosphate <=> L-Histidinol phosphate. L-Histidinol phosphate + 2-Oxoglutarate <=> 3-(Imidazol-4-yl)-2-oxopropyl phosphate + L-Glutamate (R03243, EC 2.6.1.9). Catalysed by histidinol-phosphate aminotransferase: HER31_06870, hisC (HER31_07620).
Step 8: L-Histidinol phosphate <=> L-Histidinol. L-Histidinol phosphate + H2O <=> L-Histidinol + Orthophosphate (R03013, EC 3.1.3.15). Catalysed by imidazoleglycerol-phosphate dehydratase / histidinol-phosphatase: hisB.
Step 9: L-Histidinol <=> L-Histidinal. L-Histidinol + NAD+ <=> L-Histidinal + NADH + H+ (R03012, EC 1.1.1.23). Catalysed by histidinol dehydrogenase: hisD (HER31_07615).
Step 10: L-Histidinal <=> L-Histidine. L-Histidinal + H2O + NAD+ <=> L-Histidine + NADH + H+ (R01163, EC 1.1.1.23). Catalysed by histidinol dehydrogenase: hisD.

[Lysine biosynthesis, succinyl-DAP pathway, aspartate => lysine (module M00016, complete in this genome)]
Step 1: L-Aspartate <=> 4-Phospho-L-aspartate. ATP + L-Aspartate <=> ADP + 4-Phospho-L-aspartate (R00480, EC 2.7.2.4). Catalysed by aspartate kinase: lysC (HER31_00115), HER31_00830; bifunctional aspartokinase / homoserine dehydrogenase 1: thrA (HER31_12010); bifunctional aspartokinase / homoserine dehydrogenase 2: metL (HER31_14255).
Step 2: 4-Phospho-L-aspartate <=> L-Aspartate 4-semialdehyde. L-Aspartate 4-semialdehyde + Orthophosphate + NADP+ <=> 4-Phospho-L-aspartate + NADPH + H+ (R02291, EC 1.2.1.11). Catalysed by aspartate-semialdehyde dehydrogenase: HER31_10015.
Step 3: L-Aspartate 4-semialdehyde <=> (2S,4S)-4-Hydroxy-2,3,4,5-tetrahydrodipicolinate. L-Aspartate 4-semialdehyde + Pyruvate <=> (2S,4S)-4-Hydroxy-2,3,4,5-tetrahydrodipicolinate + H2O (R10147, EC 4.3.3.7). Catalysed by 4-hydroxy-tetrahydrodipicolinate synthase: HER31_08490.
Step 4: (2S,4S)-4-Hydroxy-2,3,4,5-tetrahydrodipicolinate <=> 2,3,4,5-Tetrahydrodipicolinate. 2,3,4,5-Tetrahydrodipicolinate + NAD+ + H2O <=> (2S,4S)-4-Hydroxy-2,3,4,5-tetrahydrodipicolinate + NADH + H+ (R04198, EC 1.17.1.8). Catalysed by 4-hydroxy-tetrahydrodipicolinate reductase: dapB (HER31_02865). Alternatively: 2,3,4,5-Tetrahydrodipicolinate + NADP+ + H2O <=> (2S,4S)-4-Hydroxy-2,3,4,5-tetrahydrodipicolinate + NADPH + H+ (R04199, EC 1.17.1.8). Catalysed by 4-hydroxy-tetrahydrodipicolinate reductase: dapB.
Step 5: 2,3,4,5-Tetrahydrodipicolinate <=> N-Succinyl-2-L-amino-6-oxoheptanedioate. Succinyl-CoA + 2,3,4,5-Tetrahydrodipicolinate + H2O <=> CoA + N-Succinyl-2-L-amino-6-oxoheptanedioate (R04365, EC 2.3.1.117). Catalysed by 2,3,4,5-tetrahydropyridine-2,6-dicarboxylate N-succinyltransferase: dapD (HER31_11200).
Step 6: N-Succinyl-2-L-amino-6-oxoheptanedioate <=> N-Succinyl-LL-2,6-diaminoheptanedioate. N-Succinyl-LL-2,6-diaminoheptanedioate + 2-Oxoglutarate <=> N-Succinyl-2-L-amino-6-oxoheptanedioate + L-Glutamate (R04475, EC 2.6.1.17). Catalysed by acetylornithine/N-succinyldiaminopimelate aminotransferase: HER31_13575.
Step 7: N-Succinyl-LL-2,6-diaminoheptanedioate <=> LL-2,6-Diaminoheptanedioate. N-Succinyl-LL-2,6-diaminoheptanedioate + H2O <=> Succinate + LL-2,6-Diaminoheptanedioate (R02734, EC 3.5.1.18). Catalysed by succinyl-diaminopimelate desuccinylase: dapE (HER31_08345).
Step 8: LL-2,6-Diaminoheptanedioate <=> meso-2,6-Diaminoheptanedioate (R02735, EC 5.1.1.7). Catalysed by diaminopimelate epimerase: dapF (HER31_15090).
Step 9: meso-2,6-Diaminoheptanedioate <=> L-Lysine. meso-2,6-Diaminoheptanedioate <=> L-Lysine + CO2 (R00451, EC 4.1.1.20). Catalysed by diaminopimelate decarboxylase: lysA (HER31_15085).

[Riboflavin biosynthesis, plants and bacteria, GTP => riboflavin/FMN/FAD (module M00125, complete in this genome)]
Step 1: GTP <=> 2,5-Diamino-6-(5-phospho-D-ribosylamino)pyrimidin-4(3H)-one. GTP + 4 H2O <=> Formate + 2,5-Diamino-6-(5-phospho-D-ribosylamino)pyrimidin-4(3H)-one + 2 Orthophosphate (R00425, EC 3.5.4.25). Catalysed by 3,4-dihydroxy 2-butanone 4-phosphate synthase / GTP cyclohydrolase II: ribB (HER31_12100).
Step 2: 2,5-Diamino-6-(5-phospho-D-ribosylamino)pyrimidin-4(3H)-one <=> 5-Amino-6-(5'-phosphoribosylamino)uracil. 2,5-Diamino-6-(5-phospho-D-ribosylamino)pyrimidin-4(3H)-one + H2O <=> 5-Amino-6-(5'-phosphoribosylamino)uracil + Ammonia (R03459, EC 3.5.4.26). Catalysed by diaminohydroxyphosphoribosylaminopyrimidine deaminase / 5-amino-6-(5-phosphoribosylamino)uracil reductase: ribD (HER31_12110).
Step 3: 5-Amino-6-(5'-phosphoribosylamino)uracil <=> 5-Amino-6-(5'-phospho-D-ribitylamino)uracil. 5-Amino-6-(5'-phospho-D-ribitylamino)uracil + NADP+ <=> 5-Amino-6-(5'-phosphoribosylamino)uracil + NADPH + H+ (R03458, EC 1.1.1.193). Catalysed by diaminohydroxyphosphoribosylaminopyrimidine deaminase / 5-amino-6-(5-phosphoribosylamino)uracil reductase: ribD.
Step 4: 5-Amino-6-(5'-phospho-D-ribitylamino)uracil <=> 5-Amino-6-(1-D-ribitylamino)uracil. 5-Amino-6-(5'-phospho-D-ribitylamino)uracil + H2O <=> 5-Amino-6-(1-D-ribitylamino)uracil + Orthophosphate (R07280, EC 3.1.3.104). Catalysed by FMN hydrolase / 5-amino-6-(5-phospho-D-ribitylamino)uracil phosphatase: HER31_15130.
Step 5: New starting compound: D-Ribulose 5-phosphate <=> L-3,4-Dihydroxybutan-2-one 4-phosphate. D-Ribulose 5-phosphate <=> L-3,4-Dihydroxybutan-2-one 4-phosphate + Formate (R07281, EC 4.1.99.12). Catalysed by 3,4-dihydroxy 2-butanone 4-phosphate synthase / GTP cyclohydrolase II: ribB.
Step 6: 5-Amino-6-(1-D-ribitylamino)uracil + L-3,4-Dihydroxybutan-2-one 4-phosphate <=> 6,7-Dimethyl-8-(D-ribityl)lumazine. 5-Amino-6-(1-D-ribitylamino)uracil + L-3,4-Dihydroxybutan-2-one 4-phosphate <=> 6,7-Dimethyl-8-(D-ribityl)lumazine + 2 H2O + Orthophosphate (R04457, EC 2.5.1.78). Catalysed by 6,7-dimethyl-8-ribityllumazine synthase: ribE (HER31_12095).
Step 7: 6,7-Dimethyl-8-(D-ribityl)lumazine <=> Riboflavin. 2 6,7-Dimethyl-8-(D-ribityl)lumazine <=> Riboflavin + 5-Amino-6-(1-D-ribitylamino)uracil (R00066, EC 2.5.1.9). Catalysed by riboflavin synthase: HER31_06355, HER31_12105.
Step 8: Riboflavin <=> FMN. ATP + Riboflavin <=> ADP + FMN (R00549, EC 2.7.1.26). Catalysed by riboflavin kinase / FMN adenylyltransferase: ribF (HER31_00395).
Step 9: FMN <=> FAD. ATP + FMN <=> Diphosphate + FAD (R00161, EC 2.7.7.2). Catalysed by riboflavin kinase / FMN adenylyltransferase: ribF.

[Leucine degradation, leucine => acetoacetate + acetyl-CoA (module M00036, complete in this genome)]
Step 1: L-Leucine <=> 4-Methyl-2-oxopentanoate. L-Leucine + 2-Oxoglutarate <=> 4-Methyl-2-oxopentanoate + L-Glutamate (R01090, EC 2.6.1.42). Catalysed by branched-chain amino acid aminotransferase: HER31_14805.
Step 2: 4-Methyl-2-oxopentanoate + Enzyme N6-(lipoyl)lysine => [Dihydrolipoyllysine-residue (2-methylpropanoyl)transferase] S-(3-methylbutanoyl)dihydrolipoyllysine. 4-Methyl-2-oxopentanoate + Thiamin diphosphate <=> 3-Methyl-1-hydroxybutyl-ThPP + CO2 (R07601, EC 1.2.4.4). Catalysed by 2-oxoisovalerate dehydrogenase E1 component subunit alpha: HER31_04195; 2-oxoisovalerate dehydrogenase E1 component subunit beta: HER31_04200. Then: 3-Methyl-1-hydroxybutyl-ThPP + Enzyme N6-(lipoyl)lysine <=> [Dihydrolipoyllysine-residue (2-methylpropanoyl)transferase] S-(3-methylbutanoyl)dihydrolipoyllysine + Thiamin diphosphate (R07602, EC 1.2.4.4). Catalysed by 2-oxoisovalerate dehydrogenase E1 component subunit alpha: HER31_04195; 2-oxoisovalerate dehydrogenase E1 component subunit beta: HER31_04200.
Step 3: [Dihydrolipoyllysine-residue (2-methylpropanoyl)transferase] S-(3-methylbutanoyl)dihydrolipoyllysine <=> 3-Methylbutanoyl-CoA + Enzyme N6-(dihydrolipoyl)lysine. 3-Methylbutanoyl-CoA + Enzyme N6-(dihydrolipoyl)lysine <=> CoA + [Dihydrolipoyllysine-residue (2-methylpropanoyl)transferase] S-(3-methylbutanoyl)dihydrolipoyllysine (R04097, EC 2.3.1.168). Catalysed by 2-oxoisovalerate dehydrogenase E2 component (dihydrolipoyl transacylase): HER31_04205.
Step 4: Enzyme N6-(dihydrolipoyl)lysine <=> Enzyme N6-(lipoyl)lysine. Reaction R07618 (lpdA), as in step 6 of module M00009.
Step 5: From the product of step 3: 3-Methylbutanoyl-CoA <=> 3-Methylcrotonyl-CoA. 3-Methylbutanoyl-CoA + FAD <=> 3-Methylcrotonyl-CoA + FADH2 (R04095, EC 1.3.8.4, 1.3.8.7). Catalysed by acyl-CoA dehydrogenase: HER31_18560; isovaleryl-CoA dehydrogenase: HER31_01190.
Step 6: 3-Methylcrotonyl-CoA <=> 3-Methylglutaconyl-CoA. ATP + 3-Methylcrotonyl-CoA + HCO3- <=> ADP + Orthophosphate + 3-Methylglutaconyl-CoA (R04138, EC 6.4.1.4). Catalysed by 3-methylcrotonyl-CoA carboxylase alpha subunit: HER31_01175; 3-methylcrotonyl-CoA carboxylase beta subunit: HER31_01185.
Step 7: 3-Methylglutaconyl-CoA <=> (S)-3-Hydroxy-3-methylglutaryl-CoA. (S)-3-Hydroxy-3-methylglutaryl-CoA <=> 3-Methylglutaconyl-CoA + H2O (R02085, EC 4.2.1.18). Catalysed by methylglutaconyl-CoA hydratase: HER31_01180.
Step 8: (S)-3-Hydroxy-3-methylglutaryl-CoA <=> Acetoacetate. (S)-3-Hydroxy-3-methylglutaryl-CoA <=> Acetyl-CoA + Acetoacetate (R01360, EC 4.1.3.4). Catalysed by hydroxymethylglutaryl-CoA lyase: HER31_01170.

[Menaquinone biosynthesis, chorismate (+ polyprenyl-PP) => menaquinol (module M00116, complete in this genome)]
Step 1: Chorismate <=> Isochorismate (R01717, EC 5.4.4.2). Catalysed by menaquinone-specific isochorismate synthase: HER31_15490.
Step 2: Isochorismate <=> 2-Succinyl-5-enolpyruvyl-6-hydroxy-3-cyclohexene-1-carboxylate. Isochorismate + 2-Oxoglutarate <=> 2-Succinyl-5-enolpyruvyl-6-hydroxy-3-cyclohexene-1-carboxylate + CO2 (R08165, EC 2.2.1.9). Catalysed by 2-succinyl-5-enolpyruvyl-6-hydroxy-3-cyclohexene-1-carboxylate synthase: HER31_15495.
Step 3: 2-Succinyl-5-enolpyruvyl-6-hydroxy-3-cyclohexene-1-carboxylate <=> (1R,6R)-6-Hydroxy-2-succinylcyclohexa-2,4-diene-1-carboxylate. 2-Succinyl-5-enolpyruvyl-6-hydroxy-3-cyclohexene-1-carboxylate <=> (1R,6R)-6-Hydroxy-2-succinylcyclohexa-2,4-diene-1-carboxylate + Pyruvate (R08166, EC 4.2.99.20). Catalysed by 2-succinyl-6-hydroxy-2,4-cyclohexadiene-1-carboxylate synthase: menH (HER31_15500).
Step 4: (1R,6R)-6-Hydroxy-2-succinylcyclohexa-2,4-diene-1-carboxylate <=> 2-Succinylbenzoate. 2-Succinylbenzoate + H2O <=> (1R,6R)-6-Hydroxy-2-succinylcyclohexa-2,4-diene-1-carboxylate (R04031, EC 4.2.1.113). Catalysed by o-succinylbenzoate synthase: menC (HER31_15510).
Step 5: 2-Succinylbenzoate <=> 2-Succinylbenzoyl-CoA. ATP + 2-Succinylbenzoate + CoA <=> AMP + Diphosphate + 2-Succinylbenzoyl-CoA (R04030, EC 6.2.1.26). Catalysed by o-succinylbenzoate---CoA ligase: menE (HER31_15515).
Step 6: 2-Succinylbenzoyl-CoA <=> 1,4-Dihydroxy-2-naphthoyl-CoA. 2-Succinylbenzoyl-CoA <=> 1,4-Dihydroxy-2-naphthoyl-CoA + H2O (R07263, EC 4.1.3.36). Catalysed by naphthoate synthase: HER31_00345.
Step 7: 1,4-Dihydroxy-2-naphthoyl-CoA <=> 1,4-Dihydroxy-2-naphthoate. 1,4-Dihydroxy-2-naphthoyl-CoA + H2O <=> 1,4-Dihydroxy-2-naphthoate + CoA (R07262, EC 3.1.2.28). Catalysed by 1,4-dihydroxy-2-naphthoyl-CoA hydrolase: HER31_00585.
Step 8: 1,4-Dihydroxy-2-naphthoate + all-trans-Polyprenyl diphosphate <=> Demethylmenaquinol. all-trans-Polyprenyl diphosphate + 1,4-Dihydroxy-2-naphthoate <=> Demethylmenaquinol + Diphosphate + CO2 (R10757, EC 2.5.1.74). Catalysed by 1,4-dihydroxy-2-naphthoate polyprenyltransferase: HER31_01210.
Step 9: Demethylmenaquinol <=> Menaquinol. Demethylmenaquinol + S-Adenosyl-L-methionine <=> Menaquinol + S-Adenosyl-L-homocysteine (R09736, EC 2.1.1.163). Catalysed by demethylmenaquinone methyltransferase / 2-methoxy-6-polyprenyl-1,4-benzoquinol methylase: ubiE (HER31_14385).

[Ubiquinone biosynthesis, prokaryotes, chorismate (+ polyprenyl-PP) => ubiquinol (module M00117, complete in this genome)]
Step 1: Chorismate <=> 4-Hydroxybenzoate. 4-Hydroxybenzoate + Pyruvate <=> Chorismate (R01302, EC 4.1.3.40). Catalysed by chorismate lyase: HER31_16550.
Step 2: 4-Hydroxybenzoate + all-trans-Polyprenyl diphosphate <=> 4-Hydroxy-3-polyprenylbenzoate. all-trans-Polyprenyl diphosphate + 4-Hydroxybenzoate <=> 4-Hydroxy-3-polyprenylbenzoate + Diphosphate (R05000, EC 2.5.1.39). Catalysed by 4-hydroxybenzoate polyprenyltransferase: ubiA (HER31_14500).
Step 3: 4-Hydroxy-3-polyprenylbenzoate <=> 2-Polyprenylphenol. 2-Polyprenylphenol + CO2 <=> 4-Hydroxy-3-polyprenylbenzoate (R04985, EC 4.1.1.98). Catalysed by 4-hydroxy-3-polyprenylbenzoate decarboxylase: ubiD (HER31_14485); flavin prenyltransferase: HER31_00045.
Step 4: 2-Polyprenylphenol <=> 2-Polyprenyl-6-hydroxyphenol. 2-Polyprenylphenol + NADPH + H+ + Oxygen <=> 2-Polyprenyl-6-hydroxyphenol + NADP+ + H2O (R08768, EC 1.14.13.240). Catalysed by 2-polyprenylphenol 6-hydroxylase: HER31_12625.
Step 5: 2-Polyprenyl-6-hydroxyphenol <=> 2-Polyprenyl-6-methoxyphenol. 2-Polyprenyl-6-hydroxyphenol + S-Adenosyl-L-methionine <=> 2-Polyprenyl-6-methoxyphenol + S-Adenosyl-L-homocysteine (R08769, EC 2.1.1.222). Catalysed by 2-polyprenyl-6-hydroxyphenyl methylase / 3-demethylubiquinone-9 3-methyltransferase: ubiG (HER31_06885).
Step 6: 2-Polyprenyl-6-methoxyphenol <=> 2-Methoxy-6-all-trans-polyprenyl-1,4-benzoquinol. 2-Polyprenyl-6-methoxyphenol + Oxygen <=> 2-Methoxy-6-all-trans-polyprenyl-1,4-benzoquinol + H2O (R12658, EC 1.14.13.-). Catalysed by 2-octaprenyl-6-methoxyphenol hydroxylase: ubiH (HER31_12630).
Step 7: 2-Methoxy-6-all-trans-polyprenyl-1,4-benzoquinol <=> 5-Methoxy-2-methyl-3-(all-trans-polyprenyl)benzene-1,4-diol. S-Adenosyl-L-methionine + 2-Methoxy-6-all-trans-polyprenyl-1,4-benzoquinol <=> S-Adenosyl-L-homocysteine + 5-Methoxy-2-methyl-3-(all-trans-polyprenyl)benzene-1,4-diol (R09737, EC 2.1.1.201). Catalysed by demethylmenaquinone methyltransferase / 2-methoxy-6-polyprenyl-1,4-benzoquinol methylase: ubiE.
Step 8: 5-Methoxy-2-methyl-3-(all-trans-polyprenyl)benzene-1,4-diol <=> 3-Demethylubiquinol. 5-Methoxy-2-methyl-3-(all-trans-polyprenyl)benzene-1,4-diol + Reduced acceptor + Oxygen <=> 3-Demethylubiquinol + Acceptor + H2O (R12067, EC 1.14.99.60). Catalysed by 3-demethoxyubiquinol 3-hydroxylase: ubiF (HER31_03135).
Step 9: 3-Demethylubiquinol <=> Ubiquinol. S-Adenosyl-L-methionine + 3-Demethylubiquinol <=> S-Adenosyl-L-homocysteine + Ubiquinol (R12657, EC 2.1.1.64). Catalysed by 2-polyprenyl-6-hydroxyphenyl methylase / 3-demethylubiquinone-9 3-methyltransferase: ubiG.

[Methionine biosynthesis, aspartate => homoserine => methionine (module M00017, complete in this genome)]
Step 1: L-Aspartate <=> 4-Phospho-L-aspartate. Reaction R00480 (lysC, HER31_00830, thrA, metL), as in step 1 of module M00016.
Step 2: 4-Phospho-L-aspartate <=> L-Aspartate 4-semialdehyde. Reaction R02291 (HER31_10015), as in step 2 of module M00016.
Step 3: L-Aspartate 4-semialdehyde <=> L-Homoserine. L-Homoserine + NAD+ <=> L-Aspartate 4-semialdehyde + NADH + H+ (R01773, EC 1.1.1.3). Catalysed by bifunctional aspartokinase / homoserine dehydrogenase 1: thrA; bifunctional aspartokinase / homoserine dehydrogenase 2: metL. Alternatively: L-Homoserine + NADP+ <=> L-Aspartate 4-semialdehyde + NADPH + H+ (R01775, EC 1.1.1.3). Catalysed by bifunctional aspartokinase / homoserine dehydrogenase 1: thrA; bifunctional aspartokinase / homoserine dehydrogenase 2: metL.
Step 4: L-Homoserine <=> O-Succinyl-L-homoserine. Succinyl-CoA + L-Homoserine <=> CoA + O-Succinyl-L-homoserine (R01777, EC 2.3.1.46). Catalysed by homoserine O-succinyltransferase/O-acetyltransferase: metA (HER31_11370).
Step 5: O-Succinyl-L-homoserine <=> L-Cystathionine. O-Succinyl-L-homoserine + L-Cysteine <=> L-Cystathionine + Succinate (R03260, EC 2.5.1.48). Catalysed by cystathionine gamma-synthase: metB (HER31_14260).
Step 6: From the product of step 3: L-Homoserine <=> O-Phospho-L-homoserine. ATP + L-Homoserine <=> ADP + O-Phospho-L-homoserine (R01771, EC 2.7.1.39). Catalysed by homoserine kinase: thrB (HER31_12005).
Step 7: O-Phospho-L-homoserine <=> L-Cystathionine. Reaction R13363. No gene is listed for this step.
Step 8: L-Cystathionine <=> L-Homocysteine. L-Cystathionine + H2O <=> L-Homocysteine + Ammonia + Pyruvate (R01286, EC 4.4.1.13). Catalysed by cysteine-S-conjugate beta-lyase: HER31_05585, HER31_11505.
Step 9: L-Homocysteine <=> L-Methionine. 5-Methyltetrahydrofolate + L-Homocysteine <=> Tetrahydrofolate + L-Methionine (R00946, EC 2.1.1.13). Catalysed by 5-methyltetrahydrofolate--homocysteine methyltransferase: metH (HER31_10835).

[C5 isoprenoid biosynthesis, non-mevalonate pathway (module M00096, complete in this genome)]
Step 1: D-Glyceraldehyde 3-phosphate + Pyruvate <=> 1-Deoxy-D-xylulose 5-phosphate. Pyruvate + D-Glyceraldehyde 3-phosphate <=> 1-Deoxy-D-xylulose 5-phosphate + CO2 (R05636, EC 2.2.1.7). Catalysed by 1-deoxy-D-xylulose-5-phosphate synthase: dxs (HER31_00905).
Step 2: 1-Deoxy-D-xylulose 5-phosphate <=> 2-C-Methyl-D-erythritol 4-phosphate. 2-C-Methyl-D-erythritol 4-phosphate + NADP+ <=> 1-Deoxy-D-xylulose 5-phosphate + NADPH + H+ (R05688, EC 1.1.1.267). Catalysed by 1-deoxy-D-xylulose-5-phosphate reductoisomerase: ispC (HER31_11155).
Step 3: 2-C-Methyl-D-erythritol 4-phosphate <=> 4-(Cytidine 5'-diphospho)-2-C-methyl-D-erythritol. 2-C-Methyl-D-erythritol 4-phosphate + CTP <=> 4-(Cytidine 5'-diphospho)-2-C-methyl-D-erythritol + Diphosphate (R05633, EC 2.7.7.60). Catalysed by 2-C-methyl-D-erythritol 4-phosphate cytidylyltransferase: ispD (HER31_00750).
Step 4: 4-(Cytidine 5'-diphospho)-2-C-methyl-D-erythritol <=> 2-Phospho-4-(cytidine 5'-diphospho)-2-C-methyl-D-erythritol. 4-(Cytidine 5'-diphospho)-2-C-methyl-D-erythritol + ATP <=> 2-Phospho-4-(cytidine 5'-diphospho)-2-C-methyl-D-erythritol + ADP (R05634, EC 2.7.1.148). Catalysed by 4-diphosphocytidyl-2-C-methyl-D-erythritol kinase: ispE (HER31_09440).
Step 5: 2-Phospho-4-(cytidine 5'-diphospho)-2-C-methyl-D-erythritol <=> 2-C-Methyl-D-erythritol 2,4-cyclodiphosphate. 2-Phospho-4-(cytidine 5'-diphospho)-2-C-methyl-D-erythritol <=> 2-C-Methyl-D-erythritol 2,4-cyclodiphosphate + CMP (R05637, EC 4.6.1.12). Catalysed by 2-C-methyl-D-erythritol 2,4-cyclodiphosphate synthase: ispF (HER31_00755).
Step 6: 2-C-Methyl-D-erythritol 2,4-cyclodiphosphate <=> 1-Hydroxy-2-methyl-2-butenyl 4-diphosphate. 2-C-Methyl-D-erythritol 2,4-cyclodiphosphate + 2 Reduced ferredoxin <=> 1-Hydroxy-2-methyl-2-butenyl 4-diphosphate + H2O + 2 Oxidized ferredoxin (R08689, EC 1.17.7.1). Catalysed by (E)-4-hydroxy-3-methylbut-2-enyl-diphosphate synthase: ispG (HER31_08905). Alternatively: 1-Hydroxy-2-methyl-2-butenyl 4-diphosphate + H2O + Oxidized flavodoxin <=> 2-C-Methyl-D-erythritol 2,4-cyclodiphosphate + Reduced flavodoxin (R10859, EC 1.17.7.3). Catalysed by (E)-4-hydroxy-3-methylbut-2-enyl-diphosphate synthase: ispG.
Step 7: 1-Hydroxy-2-methyl-2-butenyl 4-diphosphate <=> Isopentenyl diphosphate. 1-Hydroxy-2-methyl-2-butenyl 4-diphosphate + 2 Reduced ferredoxin + 2 H+ <=> Isopentenyl diphosphate + 2 Oxidized ferredoxin + H2O (R05884, EC 1.17.7.4). Catalysed by 4-hydroxy-3-methylbut-2-en-1-yl diphosphate reductase: ispH (HER31_00415).
Step 8: Isopentenyl diphosphate <=> Dimethylallyl diphosphate (R01123, EC 5.3.3.2). Catalysed by isopentenyl-diphosphate Delta-isomerase: idi (HER31_07365).

[Deoxyribonucleotide biosynthesis, ADP/GDP/CDP/UDP => dATP/dGTP/dCTP/dUTP (module M00053, complete in this genome)]
Step 1: ADP <=> dADP. dADP + Thioredoxin disulfide + H2O <=> Thioredoxin + ADP (R02017, EC 1.17.4.1). Catalysed by ribonucleoside-diphosphate reductase alpha chain: nrdA (HER31_06895); ribonucleoside-diphosphate reductase beta chain: nrdB (HER31_06900).
Step 2: dADP <=> dATP. ATP + dADP <=> ADP + dATP (R01137, EC 2.7.4.6). Catalysed by nucleoside-diphosphate kinase: ndk (HER31_08930).
Step 3: New starting compound: GDP <=> dGDP. dGDP + Thioredoxin disulfide + H2O <=> GDP + Thioredoxin (R02019, EC 1.17.4.1). Catalysed by ribonucleoside-diphosphate reductase alpha chain: nrdA; ribonucleoside-diphosphate reductase beta chain: nrdB.
Step 4: dGDP <=> dGTP. ATP + dGDP <=> ADP + dGTP (R01857, EC 2.7.4.6). Catalysed by nucleoside-diphosphate kinase: ndk.
Step 5: New starting compound: CDP <=> dCDP. dCDP + Thioredoxin disulfide + H2O <=> Thioredoxin + CDP (R02024, EC 1.17.4.1). Catalysed by ribonucleoside-diphosphate reductase alpha chain: nrdA; ribonucleoside-diphosphate reductase beta chain: nrdB.
Step 6: dCDP <=> dCTP. ATP + dCDP <=> ADP + dCTP (R02326, EC 2.7.4.6). Catalysed by nucleoside-diphosphate kinase: ndk.
Step 7: New starting compound: UDP <=> dUDP. dUDP + Thioredoxin disulfide + H2O <=> Thioredoxin + UDP (R02018, EC 1.17.4.1). Catalysed by ribonucleoside-diphosphate reductase alpha chain: nrdA; ribonucleoside-diphosphate reductase beta chain: nrdB.
Step 8: dUDP <=> dUTP. ATP + dUDP <=> ADP + dUTP (R02331, EC 2.7.4.6). Catalysed by nucleoside-diphosphate kinase: ndk.

[Gluconeogenesis, oxaloacetate => fructose-6P (module M00003, complete in this genome)]
Step 1: Oxaloacetate <=> Phosphoenolpyruvate. ATP + Oxaloacetate <=> ADP + Phosphoenolpyruvate + CO2 (R00341, EC 4.1.1.49). Catalysed by phosphoenolpyruvate carboxykinase (ATP): HER31_16755.
Step 2: Phosphoenolpyruvate <=> 2-Phospho-D-glycerate. 2-Phospho-D-glycerate <=> Phosphoenolpyruvate + H2O (R00658, EC 4.2.1.11). Catalysed by enolase 1/2/3: eno (HER31_00740).
Step 3: 2-Phospho-D-glycerate <=> 3-Phospho-D-glycerate (R01518, EC 5.4.2.11, 5.4.2.12). Catalysed by 2,3-bisphosphoglycerate-independent phosphoglycerate mutase: HER31_15995; 2,3-bisphosphoglycerate-dependent phosphoglycerate mutase: HER31_05010.
Step 4: 3-Phospho-D-glycerate <=> 3-Phospho-D-glyceroyl phosphate. ATP + 3-Phospho-D-glycerate <=> ADP + 3-Phospho-D-glyceroyl phosphate (R01512, EC 2.7.2.3). Catalysed by phosphoglycerate kinase: HER31_11540.
Step 5: 3-Phospho-D-glyceroyl phosphate <=> D-Glyceraldehyde 3-phosphate. D-Glyceraldehyde 3-phosphate + Orthophosphate + NAD+ <=> 3-Phospho-D-glyceroyl phosphate + NADH + H+ (R01061, EC 1.2.1.12). Catalysed by glyceraldehyde 3-phosphate dehydrogenase (phosphorylating): HER31_06945, gap (HER31_06955).
Step 6: D-Glyceraldehyde 3-phosphate <=> Glycerone phosphate (R01015, EC 5.3.1.1). Catalysed by triosephosphate isomerase (TIM): HER31_02910.
Step 7: Glycerone phosphate + D-Glyceraldehyde 3-phosphate <=> D-Fructose 1,6-bisphosphate. D-Fructose 1,6-bisphosphate <=> Glycerone phosphate + D-Glyceraldehyde 3-phosphate (R01068, EC 4.1.2.13). Catalysed by fructose-bisphosphate aldolase, class II: HER31_11535.
Step 8: D-Fructose 1,6-bisphosphate <=> D-Fructose 6-phosphate. D-Fructose 1,6-bisphosphate + H2O <=> D-Fructose 6-phosphate + Orthophosphate (R00762, EC 3.1.3.11). Catalysed by fructose-1,6-bisphosphatase I: HER31_00030.

[Ubiquinone biosynthesis, O2-independent, prokaryotes, chorismate (+ polyprenyl-PP) => ubiquinol (module M00989, complete in this genome)]
Step 1: Chorismate <=> 4-Hydroxybenzoate. Reaction R01302 (HER31_16550), as in step 1 of module M00117.
